One subsystem of GCF_964084875.1_Leuconostoc_carnosum_A1b-VegA_protein_gapfilled_noO2_appliedMedium (Shinzen31/models_gapfilled), a genome-scale metabolic model of an organism or community that the file does not name: 3 reactions and 2 genes.
The model file names no subsystems; reactions are grouped by the subsystem or pathway that their identifiers have in BiGG, VMH, KEGG or MetaCyc, so a group may be only a fragment of its pathway.

- L-Glutamine + Glyceraldehyde3-phosphate + D-Ribulose5-phosphate → Pyridoxal phosphate + 3 H2O + Phosphate + L-Glutamate + H+ in the cytosol. Pyridoxal 5-phosphate synthase, no gene assigned. MetaNetX MNXR103369.
- 4-(Phosphonooxy)-threonine + 2-Oxoglutarate ⇌ 2-Oxo-3-hydroxy-4-phosphobutanoate + L-Glutamate in the cytosol. O-Phospho-4-hydroxy-L-threonine:2-oxoglutarate aminotransferase (EC 2.6.1.52), encoded by WP_150280726.1.
- H2O + 4-(Phosphonooxy)-threonine → 4-Hydroxy-L-threonine + Phosphate in the cytosol. O-Phospho-4-hydroxy-L-threonine phospho-lyase (adding water) (EC 4.2.3.1), encoded by WP_367370769.1.

Genes: WP_150280726.1, WP_367370769.1

Subsystem: Vitamin B6 metabolism